Purine catabolism in Lactobacillus fermentum ATCC 14931
Subsystem of AGORA2 Lactobacillus fermentum ATCC 14931, a genome-scale metabolic model of Lactobacillus fermentum ATCC 14931, version 2.01. It holds 4 reactions and 11 genes.
Reactions are grouped by the subsystem they have in other AGORA2 strains.

reaction | equation | compartment | EC | gene rule | PMID
5AIZCDC: 5aizc decarboxylase | 5-amino-1-(5-phospho-D-ribosyl)imidazole-4-carboxylate + H+ → 5-amino-1-(5-phospho-D-ribosyl)imidazole + CO2 | cytoplasm | 4.1.1.21 | 525325.3.peg.155 or (525325.3.peg.608 and 525325.3.peg.609) | -
ADNUC: adenosine hydrolase | Adenosine + H2O → Adenine + D-ribose | cytoplasm | 3.2.2.8 | (525325.3.peg.1497 and 525325.3.peg.1498 and 525325.3.peg.1499) or 525325.3.peg.214 or 525325.3.peg.728 | -
GUAD: Guanine Deaminase | Guanine + H2O + H+ → Ammonium + Xanthine | cytoplasm | 3.5.4.3 | 525325.3.peg.989 and 525325.3.peg.990 | -
XPPT: xanthine phosphoribosyltransferase | 5-Phospho-alpha-D-ribose 1-diphosphate + Xanthine → Diphosphate + Xanthosine 5-phosphate | cytoplasm | 2.4.2.22, 2.4.2.8 | 525325.3.154.peg | -

Genes: 525325.3.peg.155, 525325.3.peg.608, 525325.3.peg.609, 525325.3.peg.1497, 525325.3.peg.1498, 525325.3.peg.1499, 525325.3.peg.214, 525325.3.peg.728, 525325.3.peg.989, 525325.3.peg.990, 525325.3.154.peg